Path2Models BMID000000141471: D-Alanine metabolism
Organism: Streptococcus pseudopneumoniae (strain IS7493)
3 reactions and 8 genes.
The model assigns no subsystems; reactions are grouped by the KEGG pathway of their KEGG reaction, so a group may be only a fragment of its pathway. Arrows are two-way because the pipeline did not curate directions.

- H(+) + D-alanyl-D-alanine + ADP + phosphate <=> 2 D-alanine zwitterion + ATP in the intracellular. D-alanine:D-alanine ligase (ADP-forming) (EC 6.3.2.4), encoded by SPPN_RS08040 or MetaCyc_GHLA_1610_MONOMER. KEGG R01150.
- D-alanine zwitterion <=> L-alanine zwitterion in the intracellular. alanine racemase (EC 5.1.1.1), encoded by alr or MetaCyc_GHLA_1642_MONOMER. KEGG R00401.
- H(+) + diphosphate(3-) + AMP + O-D-alanyl-poly(ribitol phosphate) <=> D-alanine zwitterion + poly(ribitol phosphate) + ATP in the intracellular. D-Alanine:poly(ribitol phosphate) ligase (AMP-forming) (EC 6.1.1.13), encoded by dltC or dltA or MetaCyc_GHLA_2215_MONOMER or MetaCyc_GHLA_2217_MONOMER. KEGG R02718.

Genes: SPPN_RS08040, MetaCyc_GHLA_1610_MONOMER, alr, MetaCyc_GHLA_1642_MONOMER, dltC, dltA, MetaCyc_GHLA_2215_MONOMER, MetaCyc_GHLA_2217_MONOMER